Pathway: Steroid degradation - Burkholderia pseudomallei K96243
KEGG pathway bps00984
Organism: Burkholderia pseudomallei K96243 (Prokaryotes > Bacteria > Betaproteobacteria > Burkholderia)
Derived from the reference map by orthology, which does not show that the pathway is active here.
Class: Metabolism > Xenobiotics biodegradation and metabolism

Reactions
- Cholesterol => Cholest-4-en-3-one. Cholesterol + Oxygen <=> Cholest-4-en-3-one + Hydrogen peroxide (R01459, EC 1.1.3.6). Catalysed by cholesterol oxidase: BPSS2278.
- Androsta-1,4-diene-3,17-dione => 9alpha-Hydroxyandrosta-1,4-diene-3,17-dione. Androsta-1,4-diene-3,17-dione + 2 Reduced ferredoxin + 2 H+ + Oxygen <=> 9alpha-Hydroxyandrosta-1,4-diene-3,17-dione + 2 Oxidized ferredoxin + H2O (R09860, EC 1.14.15.30). Catalysed by 3-ketosteroid 9alpha-monooxygenase subunit A: BPSS0996.
